Path2Models BMID000000140868: Phenylalanine metabolism
Organism: Clostridium botulinum (strain 657 / Type Ba4)
10 reactions and 22 genes.
The model assigns no subsystems; reactions are grouped by the KEGG pathway of their KEGG reaction, so a group may be only a fragment of its pathway. Arrows are two-way because the pipeline did not curate directions.

1. Phenylacetate:CoA ligase, EC 6.2.1.-, 6.2.1.30
   diphosphate(3-) + AMP + phenylacetyl-CoA(4-) ⇌ CoA + ATP + phenylacetate  (intracellular)
   Genes: CLJ_0027 or MetaCyc_GCP3_3965_MONOMER

2. Phenethylamine:oxygen oxidoreductase (deaminating), EC 1.4.3.21, 1.4.3.22, 1.4.3.4, 1.4.3.6
   H2O + dioxygen + phenylethylamine ⇌ NH4(+) + hydrogen peroxide + phenylacetaldehyde  (intracellular)
   Genes: CLJ_B1237

3. L-phenylalanine:NAD+ oxidoreductase (deaminating), EC 1.4.1.20, 1.4.1.9
   H2O + NAD(+) + L-phenylalanine ⇌ H(+) + NADH(2-) + NH4(+) + keto-phenylpyruvate  (intracellular)
   Genes: CLJ_B1059 or CLJ_B1678 or CLJ_B1982 or CLJ_B2623

4. phenylpropanoate:NAD+ delta2-oxidoreductase, EC 1.3.1.31
   H(+) + NADH(2-) + (2E)-3-phenylprop-2-enoate ⇌ 3-phenylpropionate + NAD(+)  (intracellular)
   Genes: CLJ_B2374

5. (S)-3-hydroxyacyl-CoA:NAD+ oxidoreductase, EC 1.1.1.157, 1.1.1.35
   H(+) + NADH(2-) + 3-oxoadipyl-CoA(5-) ⇌ 3-hydroxyadipyl-CoA + NAD(+)  (intracellular)
   Genes: CLJ_B3473

6. acetaldehyde:NAD+ oxidoreductase (CoA-acetylating), EC 1.2.1.10
   H(+) + NADH(2-) + acetyl-CoA(4-) ⇌ CoA + acetaldehyde + NAD(+)  (intracellular)
   Genes: CLJ_B0401 or CLJ_B2312 or MetaCyc_GCP3_1128_MONOMER or MetaCyc_GCP3_2294_MONOMER or MetaCyc_GCP3_2283_MONOMER

7. Phenylethylalcohol:NAD+ oxidoreductase, EC 1.1.1.1, 1.1.1.90
   H(+) + NADH(2-) + phenylacetaldehyde ⇌ 2-phenylethanol + NAD(+)  (intracellular)
   Genes: MetaCyc_GCP3_390_MONOMER or MetaCyc_GCP3_1519_MONOMER or MetaCyc_GCP3_2301_MONOMER

8. L-Phenylalanine:oxygen oxidoreductase (deaminating), EC 1.4.3.2
   H2O + dioxygen + L-phenylalanine ⇌ NH4(+) + keto-phenylpyruvate + hydrogen peroxide  (intracellular)
   Genes: CLJ_B1059 or CLJ_B1678 or CLJ_B1982 or CLJ_B2623

9. L-Phenylalanine:2-oxoglutarate aminotransferase, EC 2.6.1.1, 2.6.1.24, 2.6.1.42, 2.6.1.5, 2.6.1.57, 2.6.1.58, 2.6.1.60, 2.6.1.7, 2.6.1.9
   2-oxoglutarate + L-phenylalanine ⇌ keto-phenylpyruvate + L-glutamate  (intracellular)
   Genes: CLJ_B1678 or CLJ_B1059 or CLJ_B1982 or CLJ_B2623 or MetaCyc_GCP3_1040_MONOMER or MetaCyc_GCP3_1187_MONOMER or MetaCyc_GCP3_1956_MONOMER or MetaCyc_GCP3_2191_MONOMER or MetaCyc_GCP3_2591_MONOMER

10. L-phenylalanine:pyruvate aminotransferase, EC 2.6.1.58
   pyruvate + L-phenylalanine ⇌ keto-phenylpyruvate + L-alanine zwitterion  (intracellular)
   Genes: CLJ_B1059 or CLJ_B1678 or CLJ_B1982 or CLJ_B2623